# Cardiolipin Biosynthesis CL(11:0/11:0/a-13:0/i-20:0) (SMP0606500)

Organism: Rattus norvegicus
Category: Metabolite Pathway / Metabolic
Propagated by homology from SMP0182718

## Description
Cardiolipin (CL) is an important component of the inner mitochondrial membrane where it constitutes about 20% of the total lipid composition. It is essential for the optimal function of numerous enzymes that are involved in mitochondrial energy metabolism (Wikipedia). Cardiolipin biosynthesis occurs mainly in the mitochondria, but there also exists an alternative synthesis route for CDP-diacylglycerol that takes place in the endoplasmic reticulum. This second route may supplement this pathway. All membrane-localized enzymes are coloured dark green in the image. First, dihydroxyacetone phosphate (or glycerone phosphate) from glycolysis is used by the cytosolic enzyme glycerol-3-phosphate dehydrogenase [NAD(+)] to synthesize sn-glycerol 3-phosphate. Second, the mitochondrial outer membrane enzyme glycerol-3-phosphate acyltransferase esterifies an acyl-group to the sn-1 position of sn-glycerol 3-phosphate to form 1-acyl-sn-glycerol 3-phosphate (lysophosphatidic acid or LPA). Third, the enzyme 1-acyl-sn-glycerol-3-phosphate acyltransferase converts LPA into phosphatidic acid (PA or 1,2-diacyl-sn-glycerol 3-phosphate) by esterifying an acyl-group to the sn-2 position of the glycerol backbone. PA is then transferred to the inner mitochondrial membrane to continue cardiolipin synthesis. Fourth, magnesium-dependent phosphatidate cytidylyltransferase catalyzes the conversion of PA into CDP-diacylglycerol. Fifth, CDP-diacylglycerol--glycerol-3-phosphate 3-phosphatidyltransferase synthesizes phosphatidylglycerophosphate (PGP). Sixth, phosphatidylglycerophosphatase and protein-tyrosine phosphatase dephosphorylates PGP to form phosphatidylglycerol (PG). Last, cardiolipin synthase catalyzes the synthesis of cardiolipin by transferring a phosphatidyl group from a second CDP-diacylglycerol to PG. It requires a divalent metal cation cofactor.

## References
PMID 15057822, PMID 22673903, PMID 15489334, PMID 15632090